A KEGG organism pathway
Organism: Permianibacter aggregans (Prokaryotes > Bacteria > other Gammaproteobacteria > Permianibacter) (part 3 of 3)
The steps and any description are KEGG's general ones. This genome's genes are matched to them by orthology.

Further reactions
  CDP-diacylglycerol <=> Phosphatidylserine. CDP-diacylglycerol + L-Serine <=> CMP + Phosphatidylserine (R01800, EC 2.7.8.8). Catalysed by CDP-diacylglycerol---serine O-phosphatidyltransferase: pssA (E2H98_10390).
  Phosphatidylserine <=> Phosphatidylethanolamine. Phosphatidylserine <=> Phosphatidylethanolamine + CO2 (R02055, EC 4.1.1.65). Catalysed by phosphatidylserine decarboxylase: psd (E2H98_13430).
  Phosphatidate <=> CDP-diacylglycerol. CTP + Phosphatidate <=> Diphosphate + CDP-diacylglycerol (R01799, EC 2.7.7.41). Catalysed by phosphatidate cytidylyltransferase: E2H98_03290, E2H98_13625.
  Phosphatidate <=> 1-Acyl-sn-glycerol 3-phosphate. Phosphatidate + CoA <=> 1-Acyl-sn-glycerol 3-phosphate + Acyl-CoA (R02241, EC 2.3.1.51). Catalysed by 1-acyl-sn-glycerol-3-phosphate acyltransferase: E2H98_02310, E2H98_17420.
  1,2-Diacyl-sn-glycerol <=> Phosphatidate. ATP + 1,2-Diacyl-sn-glycerol <=> ADP + Phosphatidate (R02240, EC 2.7.1.107). Catalysed by diacylglycerol kinase (ATP): E2H98_06690.
  Phosphatidylcholine <=> (9Z,12Z,15Z)-Octadecatrienoic acid. Phosphatidylcholine + H2O <=> 1-Acyl-sn-glycero-3-phosphocholine + (9Z,12Z,15Z)-Octadecatrienoic acid (R07859, EC 3.1.1.4). Catalysed by phospholipase A1/A2: E2H98_13410.
  Phosphatidylcholine <=> (9Z,12Z,15Z)-Octadecatrienoic acid. Phosphatidylcholine + H2O <=> 2-Acyl-sn-glycero-3-phosphocholine + (9Z,12Z,15Z)-Octadecatrienoic acid (R07860, EC 3.1.1.32). Catalysed by phospholipase A1/A2: E2H98_13410.
  ADP <=> ATP. ATP + NDP <=> ADP + Nucleoside triphosphate (R00331, EC 2.7.4.6). Catalysed by nucleoside-diphosphate kinase: E2H98_16035.
  L-Glutamate 5-semialdehyde <=> L-Glutamyl 5-phosphate. L-Glutamate 5-semialdehyde + Orthophosphate + NADP+ <=> L-Glutamyl 5-phosphate + NADPH + H+ (R03313, EC 1.2.1.41). Catalysed by glutamate-5-semialdehyde dehydrogenase: E2H98_02295.
  N-Acetyl-L-glutamate 5-semialdehyde <=> N-Acetyl-L-glutamate 5-phosphate. N-Acetyl-L-glutamate 5-semialdehyde + Orthophosphate + NADP+ <=> N-Acetyl-L-glutamate 5-phosphate + NADPH + H+ (R03443, EC 1.2.1.38). Catalysed by N-acetyl-gamma-glutamyl-phosphate reductase: argC (E2H98_01950).
  L-Ornithine <=> Putrescine. L-Ornithine <=> Putrescine + CO2 (R00670, EC 4.1.1.17). Catalysed by ornithine decarboxylase: E2H98_02135, E2H98_18260.
  S-Adenosylmethioninamine + Putrescine <=> Spermidine. S-Adenosylmethioninamine + Putrescine <=> 5'-Methylthioadenosine + Spermidine (R01920, EC 2.5.1.16). Catalysed by spermidine synthase: E2H98_01860, speE (E2H98_14910).
  sn-Glycerol 3-phosphate <=> Glycerone phosphate. sn-Glycerol 3-phosphate + NAD+ <=> Glycerone phosphate + NADH + H+ (R00842, EC 1.1.1.94). Catalysed by glycerol-3-phosphate dehydrogenase (NAD(P)+): E2H98_10795.
  sn-Glycerol 3-phosphate <=> Glycerone phosphate. sn-Glycerol 3-phosphate + NADP+ <=> Glycerone phosphate + NADPH + H+ (R00844, EC 1.1.1.94). Catalysed by glycerol-3-phosphate dehydrogenase (NAD(P)+): E2H98_10795.
  sn-Glycerol 3-phosphate <=> Glycerone phosphate. sn-Glycerol 3-phosphate + FAD <=> Glycerone phosphate + FADH2 (R00848, EC 1.1.5.3). Catalysed by glycerol-3-phosphate dehydrogenase: E2H98_02580.
  sn-Glycerol 3-phosphate <=> 1-Acyl-sn-glycerol 3-phosphate. Acyl phosphate + sn-Glycerol 3-phosphate <=> 1-Acyl-sn-glycerol 3-phosphate + Orthophosphate (R12241, EC 2.3.1.275). Catalysed by acyl phosphate:glycerol-3-phosphate acyltransferase: plsY (E2H98_07065).
  D-Ribulose 5-phosphate <=> D-Xylulose 5-phosphate (R01529, EC 5.1.3.1). Catalysed by ribulose-phosphate 3-epimerase: E2H98_05135.
  2-Polyprenyl-6-methoxyphenol <=> 2-Polyprenyl-6-methoxy-1,4-benzoquinone. 2-Polyprenyl-6-methoxyphenol + Oxygen <=> 2-Polyprenyl-6-methoxy-1,4-benzoquinone + H2O (R08773, EC 1.14.13.-). Catalysed by 2-octaprenyl-6-methoxyphenol hydroxylase: ubiH.
  2-Polyprenyl-6-methoxy-1,4-benzoquinone <=> 2-Polyprenyl-3-methyl-6-methoxy-1,4-benzoquinone. 2-Polyprenyl-6-methoxy-1,4-benzoquinone + S-Adenosyl-L-methionine <=> 2-Polyprenyl-3-methyl-6-methoxy-1,4-benzoquinone + S-Adenosyl-L-homocysteine (R08774). Catalysed by demethylmenaquinone methyltransferase / 2-methoxy-6-polyprenyl-1,4-benzoquinol methylase: ubiE.
  2-Polyprenyl-3-methyl-6-methoxy-1,4-benzoquinone <=> 2-Polyprenyl-3-methyl-5-hydroxy-6-methoxy-1,4-benzoquinone. 2-Polyprenyl-3-methyl-6-methoxy-1,4-benzoquinone + Reduced acceptor + Oxygen <=> 2-Polyprenyl-3-methyl-5-hydroxy-6-methoxy-1,4-benzoquinone + Acceptor + H2O (R08775, EC 1.14.13.-). Catalysed by 3-demethoxyubiquinol 3-hydroxylase: coq7.
  D-Fructose 6-phosphate <=> D-Fructose 1,6-bisphosphate. ATP + D-Fructose 6-phosphate <=> ADP + D-Fructose 1,6-bisphosphate (R00756, EC 2.7.1.11). Catalysed by ATP-dependent phosphofructokinase / diphosphate-dependent phosphofructokinase: E2H98_14595.
  D-Fructose 1,6-bisphosphate <=> Glycerone phosphate + D-Glyceraldehyde 3-phosphate (R01068, EC 4.1.2.13). Catalysed by fructose-bisphosphate aldolase, class I: E2H98_18945; fructose-bisphosphate aldolase, class II: E2H98_10385.
  D-Glyceraldehyde 3-phosphate <=> Glycerone phosphate (R01015, EC 5.3.1.1). Catalysed by triosephosphate isomerase (TIM): E2H98_13220.
  D-Glyceraldehyde 3-phosphate <=> 3-Phospho-D-glyceroyl phosphate. D-Glyceraldehyde 3-phosphate + Orthophosphate + NAD+ <=> 3-Phospho-D-glyceroyl phosphate + NADH + H+ (R01061, EC 1.2.1.12). Catalysed by glyceraldehyde 3-phosphate dehydrogenase (phosphorylating): gap (E2H98_10375), gap (E2H98_11310).
  D-Glyceraldehyde 3-phosphate + D-Fructose 6-phosphate <=> D-Erythrose 4-phosphate + D-Xylulose 5-phosphate. D-Fructose 6-phosphate + D-Glyceraldehyde 3-phosphate <=> D-Erythrose 4-phosphate + D-Xylulose 5-phosphate (R01067, EC 2.2.1.1). Catalysed by transketolase: tkt (E2H98_10370).
  D-Glyceraldehyde 3-phosphate + Sedoheptulose 7-phosphate <=> D-Xylulose 5-phosphate + D-Ribose 5-phosphate. Sedoheptulose 7-phosphate + D-Glyceraldehyde 3-phosphate <=> D-Ribose 5-phosphate + D-Xylulose 5-phosphate (R01641, EC 2.2.1.1). Catalysed by transketolase: tkt.
  D-Ribose 5-phosphate <=> 5-Phospho-alpha-D-ribose 1-diphosphate. ATP + D-Ribose 5-phosphate <=> AMP + 5-Phospho-alpha-D-ribose 1-diphosphate (R01049, EC 2.7.6.1). Catalysed by ribose-phosphate pyrophosphokinase: E2H98_00220, E2H98_14110.
  D-Ribose 5-phosphate <=> D-Ribulose 5-phosphate (R01056, EC 5.3.1.6). Catalysed by ribose 5-phosphate isomerase A: rpiA (E2H98_11140).
  D-Fructose 6-phosphate <=> D-Fructose 1,6-bisphosphate. D-Fructose 1,6-bisphosphate + H2O <=> D-Fructose 6-phosphate + Orthophosphate (R00762, EC 3.1.3.11). Catalysed by fructose-1,6-bisphosphatase I: E2H98_06260.
  D-Fructose 6-phosphate <=> D-Fructose 1,6-bisphosphate. Diphosphate + D-Fructose 6-phosphate <=> Orthophosphate + D-Fructose 1,6-bisphosphate (R00764, EC 2.7.1.90). Catalysed by ATP-dependent phosphofructokinase / diphosphate-dependent phosphofructokinase: E2H98_14595.
  2-Oxoadipate <=> Glutaryl-CoA. 2-Oxoadipate + CoA + NAD+ <=> Glutaryl-CoA + CO2 + NADH + H+ (R01933, EC 1.2.1.-). Catalysed by dihydrolipoyl dehydrogenase: lpdA; 2-oxoglutarate dehydrogenase E2 component (dihydrolipoamide succinyltransferase): odhB.
  Glutaryl-CoA <=> Crotonoyl-CoA. Glutaryl-CoA + Electron-transferring flavoprotein <=> Crotonoyl-CoA + Reduced electron-transferring flavoprotein + CO2 (R02488, EC 1.3.8.6). Catalysed by glutaryl-CoA dehydrogenase: E2H98_18085.
  Indole <=> L-Tryptophan. L-Serine + Indole <=> L-Tryptophan + H2O (R00674, EC 4.2.1.20). Catalysed by tryptophan synthase alpha chain: trpA; tryptophan synthase beta chain: trpB.
  S-Adenosyl-L-methionine <=> S-Adenosylmethioninamine. S-Adenosyl-L-methionine + H+ <=> S-Adenosylmethioninamine + CO2 (R00178, EC 4.1.1.50). Catalysed by S-adenosylmethionine decarboxylase: speD (E2H98_14915).
  L-Arginine <=> Agmatine. L-Arginine <=> Agmatine + CO2 (R00566, EC 4.1.1.19). Catalysed by arginine decarboxylase: speA (E2H98_11035).
  Agmatine <=> Putrescine. Agmatine + H2O <=> Putrescine + Urea (R01157, EC 3.5.3.11). Catalysed by agmatinase: speB (E2H98_17470).
  Prephenate <=> 3-(4-Hydroxyphenyl)pyruvate. Prephenate + NAD+ <=> 3-(4-Hydroxyphenyl)pyruvate + CO2 + NADH + H+ (R01728, EC 1.3.1.12). Catalysed by prephenate dehydrogenase: E2H98_08260.
  Isocitrate <=> Oxalosuccinate. Isocitrate + NADP+ <=> Oxalosuccinate + NADPH + H+ (R01899, EC 1.1.1.42). Catalysed by isocitrate dehydrogenase: E2H98_01980.
  Oxalosuccinate <=> 2-Oxoglutarate. Oxalosuccinate <=> 2-Oxoglutarate + CO2 (R00268, EC 1.1.1.42). Catalysed by isocitrate dehydrogenase: E2H98_01980.
  (S)-Malate <=> Fumarate. (S)-Malate <=> Fumarate + H2O (R01082, EC 4.2.1.2). Catalysed by fumarate hydratase, class I: E2H98_00525; fumarate hydratase, class II: fumC (E2H98_05195).
  D-Glucose 1-phosphate <=> alpha-D-Glucose 6-phosphate (R00959, EC 5.4.2.2). Catalysed by phosphomannomutase / phosphoglucomutase: E2H98_12395.
  alpha-D-Glucose 6-phosphate <=> beta-D-Glucose 6-phosphate (R02739, EC 5.1.3.15, 5.3.1.9). Catalysed by glucose-6-phosphate 1-epimerase: E2H98_17175; glucose-6-phosphate isomerase: E2H98_01695.
  beta-D-Glucose 6-phosphate <=> D-Glucono-1,5-lactone 6-phosphate. beta-D-Glucose 6-phosphate + NADP+ <=> D-Glucono-1,5-lactone 6-phosphate + NADPH + H+ (R02736, EC 1.1.1.363, 1.1.1.49). Catalysed by glucose-6-phosphate 1-dehydrogenase: zwf (E2H98_01680).
  D-Glucono-1,5-lactone 6-phosphate <=> 6-Phospho-D-gluconate. D-Glucono-1,5-lactone 6-phosphate + H2O <=> 6-Phospho-D-gluconate (R02035, EC 3.1.1.31). Catalysed by 6-phosphogluconolactonase: pgl (E2H98_01675).
  beta-D-Glucose 6-phosphate <=> D-Glucono-1,5-lactone 6-phosphate. beta-D-Glucose 6-phosphate + NAD+ <=> D-Glucono-1,5-lactone 6-phosphate + NADH + H+ (R10907, EC 1.1.1.363). Catalysed by glucose-6-phosphate 1-dehydrogenase: zwf.
  alpha-D-Glucose 6-phosphate <=> beta-D-Fructose 6-phosphate (R02740, EC 5.3.1.9). Catalysed by glucose-6-phosphate isomerase: E2H98_01695.
  alpha-D-Glucose 6-phosphate <=> D-Fructose 6-phosphate (R13199, EC 5.3.1.9). Catalysed by glucose-6-phosphate isomerase: E2H98_01695.
  D-Glucose 1-phosphate <=> D-Glucose 6-phosphate (R08639, EC 5.4.2.2). Catalysed by phosphomannomutase / phosphoglucomutase: E2H98_12395.
  D-Glucose 6-phosphate <=> D-Glucose. ATP + D-Glucose <=> ADP + D-Glucose 6-phosphate (R00299, EC 2.7.1.2). Catalysed by glucokinase: glk (E2H98_01670).
  D-Glucose 6-phosphate <=> D-Fructose 6-phosphate (R00771, EC 5.3.1.9). Catalysed by glucose-6-phosphate isomerase: E2H98_01695.
  1D-myo-Inositol 3-phosphate <=> myo-Inositol. 1D-myo-Inositol 3-phosphate + H2O <=> myo-Inositol + Orthophosphate (R01187, EC 3.1.3.25). Catalysed by myo-inositol-1(or 4)-monophosphatase: E2H98_02225.
  Starch <=> D-Glucose 1-phosphate. Starch + Orthophosphate <=> Amylose + D-Glucose 1-phosphate (R02111, EC 2.4.1.1). Catalysed by pullulanase: pulA (E2H98_10075).
  Starch <=> Maltose + Dextrin. Starch <=> Dextrin + Maltose (R02112, EC 3.2.1.1). Catalysed by alpha-amylase: E2H98_10080.
  Maltodextrin <=> Maltose. Maltodextrin + H2O <=> Maltose (R11262, EC 3.2.1.1). Catalysed by alpha-amylase: E2H98_10080.
  L-Homoserine <=> O-Succinyl-L-homoserine. Succinyl-CoA + L-Homoserine <=> CoA + O-Succinyl-L-homoserine (R01777, EC 2.3.1.46). Catalysed by homoserine O-acetyltransferase/O-succinyltransferase: metX (E2H98_18585), E2H98_18760.
  O-Succinyl-L-homoserine <=> Succinate + L-Cystathionine. O-Succinyl-L-homoserine + L-Cysteine <=> L-Cystathionine + Succinate (R03260, EC 2.5.1.48). Catalysed by cystathionine gamma-synthase: metB (E2H98_18575).
  Succinate <=> Succinyl-CoA. ATP + Succinate + CoA <=> ADP + Orthophosphate + Succinyl-CoA (R00405, EC 6.2.1.5). Catalysed by succinyl-CoA synthetase alpha subunit: sucD (E2H98_01595); succinyl-CoA synthetase beta subunit: sucC (E2H98_01600).
  Succinate <=> Fumarate. Quinone + Succinate <=> Hydroquinone + Fumarate (R02164, EC 1.3.5.1). Catalysed by succinate dehydrogenase flavoprotein subunit: sdhA (E2H98_01620); succinate dehydrogenase iron-sulfur subunit: E2H98_01615; succinate dehydrogenase cytochrome b subunit: sdhC (E2H98_01630); succinate dehydrogenase membrane anchor subunit: sdhD (E2H98_01625).
  L-Threonine <=> Glycine. L-Threonine <=> Glycine + Acetaldehyde (R00751, EC 4.1.2.48). Catalysed by threonine aldolase: ltaE (E2H98_01000).
  beta-Citronellol <=> (R)-(+)-Citronellal. beta-Citronellol + NAD+ <=> (R)-(+)-Citronellal + NADH + H+ (R10125, EC 1.1.1.-). Catalysed by citronellol/citronellal dehydrogenase: E2H98_17120.
  Penicillin <=> 6-Aminopenicillanate. Penicillin + H2O <=> Carboxylate + 6-Aminopenicillanate (R02170, EC 3.5.1.11). Catalysed by penicillin G amidase: E2H98_02875.
  Fe-coproporphyrin III <=> Coproporphyrin III. Fe-coproporphyrin III + 2 H+ <=> Coproporphyrin III + Fe2+ (R11329, EC 4.99.1.9). Catalysed by protoporphyrin/coproporphyrin ferrochelatase: E2H98_18655.
  Aminofructose 6-phosphate <=> Iminoerythrose 4-phosphate. Aminofructose 6-phosphate + D-Ribose 5-phosphate <=> Iminoerythrose 4-phosphate + Sedoheptulose 7-phosphate (R06590, EC 2.2.1.1). Catalysed by transketolase: tkt.
  AMP <=> ADP. ATP + AMP <=> 2 ADP (R00127, EC 2.7.4.3). Catalysed by adenylate kinase: E2H98_18650.
  IMP <=> 1-(5'-Phosphoribosyl)-5-formamido-4-imidazolecarboxamide. IMP + H2O <=> 1-(5'-Phosphoribosyl)-5-formamido-4-imidazolecarboxamide (R01127, EC 3.5.4.10). Catalysed by phosphoribosylaminoimidazolecarboxamide formyltransferase / IMP cyclohydrolase: purH (E2H98_07215).
  IMP <=> Xanthosine 5'-phosphate. IMP + NAD+ + H2O <=> Xanthosine 5'-phosphate + NADH + H+ (R01130, EC 1.1.1.205). Catalysed by IMP dehydrogenase: guaB (E2H98_16095).
  Xanthosine 5'-phosphate <=> Xanthine. Xanthosine 5'-phosphate + Diphosphate <=> Xanthine + 5-Phospho-alpha-D-ribose 1-diphosphate (R02142, EC 2.4.2.8). Catalysed by hypoxanthine phosphoribosyltransferase: E2H98_13715.
  Xanthosine 5'-phosphate <=> Xanthosine. Xanthosine 5'-phosphate + H2O <=> Xanthosine + Orthophosphate (R02719, EC 3.1.3.5). Catalysed by 5'-nucleotidase: E2H98_09560; 5'/3'-nucleotidase: surE (E2H98_03710).
  L-Asparagine <=> L-Aspartate. L-Asparagine + H2O <=> L-Aspartate + Ammonia (R00485, EC 3.5.1.1). Catalysed by L-asparaginase: ansA (E2H98_02695); L-asparaginase / beta-aspartyl-peptidase: E2H98_01810.
  Sulfate <=> Adenylyl sulfate. ATP + Sulfate <=> Diphosphate + Adenylyl sulfate (R00529, EC 2.7.7.4). Catalysed by bifunctional enzyme CysN/CysC: cysN (E2H98_02730); sulfate adenylyltransferase subunit 2: cysD (E2H98_02725).
  L-Asparagine <=> L-Aspartate. ATP + L-Aspartate + L-Glutamine + H2O <=> AMP + Diphosphate + L-Asparagine + L-Glutamate (R00578, EC 6.3.5.4). Catalysed by asparagine synthase (glutamine-hydrolysing): E2H98_07680, E2H98_08300, E2H98_10490, E2H98_10565.
  N-Acetylornithine <=> L-Ornithine. N-Acetylornithine + H2O <=> Acetate + L-Ornithine (R00669, EC 3.5.1.16). Catalysed by acetylornithine deacetylase: argE (E2H98_01960).
  Ethanol <=> Acetaldehyde. Ethanol + NAD+ <=> Acetaldehyde + NADH + H+ (R00754, EC 1.1.1.1). Catalysed by S-(hydroxymethyl)glutathione dehydrogenase / alcohol dehydrogenase: E2H98_09025.
  5-Phosphoribosylamine <=> 5-Phospho-alpha-D-ribose 1-diphosphate. 5-Phosphoribosylamine + Diphosphate + L-Glutamate <=> L-Glutamine + 5-Phospho-alpha-D-ribose 1-diphosphate + H2O (R01072, EC 2.4.2.14). Catalysed by amidophosphoribosyltransferase: purF (E2H98_02110).
  L-Leucine <=> 4-Methyl-2-oxopentanoate. L-Leucine + H2O + NAD+ <=> 4-Methyl-2-oxopentanoate + Ammonia + NADH + H+ (R01088, EC 1.4.1.9). Catalysed by leucine dehydrogenase: E2H98_03105.
  L-Leucine <=> 4-Methyl-2-oxopentanoate. L-Leucine + 2-Oxoglutarate <=> 4-Methyl-2-oxopentanoate + L-Glutamate (R01090, EC 2.6.1.42). Catalysed by branched-chain amino acid aminotransferase: E2H98_06100.
  Butanoyl-CoA <=> Crotonoyl-CoA. Butanoyl-CoA + FAD <=> FADH2 + Crotonoyl-CoA (R01175, EC 1.3.8.1). Catalysed by butyryl-CoA dehydrogenase: E2H98_18815.
  beta-D-Glucose <=> beta-D-Glucose 6-phosphate. ATP + beta-D-Glucose <=> ADP + beta-D-Glucose 6-phosphate (R01600, EC 2.7.1.2). Catalysed by glucokinase: glk.
  Apo-[acyl-carrier protein] <=> Acyl-carrier protein. CoA + Apo-[acyl-carrier protein] <=> Adenosine 3',5'-bisphosphate + Acyl-carrier protein (R01625, EC 2.7.8.7). Catalysed by holo-[acyl-carrier protein] synthase: E2H98_17085.
  alpha-D-Glucose <=> alpha-D-Glucose 6-phosphate. ATP + alpha-D-Glucose <=> ADP + alpha-D-Glucose 6-phosphate (R01786, EC 2.7.1.2). Catalysed by glucokinase: glk.
  (S)-3-Hydroxybutanoyl-CoA <=> Acetoacetyl-CoA. (S)-3-Hydroxybutanoyl-CoA + NAD+ <=> Acetoacetyl-CoA + NADH + H+ (R01975, EC 1.1.1.35). Catalysed by 3-hydroxyacyl-CoA dehydrogenase / enoyl-CoA hydratase / 3-hydroxybutyryl-CoA epimerase: fadJ (E2H98_16280); 3-hydroxyacyl-CoA dehydrogenase / enoyl-CoA hydratase / 3-hydroxybutyryl-CoA epimerase / enoyl-CoA isomerase: fadB (E2H98_11080).
  Prunasin <=> Mandelonitrile. Prunasin + H2O <=> Mandelonitrile + D-Glucose (R02558, EC 3.2.1.21). Catalysed by beta-glucosidase: E2H98_18440; beta-glucosidase: E2H98_18450.
  Prunasin <=> Amygdalin. Prunasin + D-Glucose <=> Amygdalin + H2O (R02985, EC 3.2.1.21). Catalysed by beta-glucosidase: E2H98_18440; beta-glucosidase: E2H98_18450.
  (S)-3-Hydroxybutanoyl-CoA <=> Crotonoyl-CoA. (S)-3-Hydroxybutanoyl-CoA <=> Crotonoyl-CoA + H2O (R03026, EC 4.2.1.17). Catalysed by 3-hydroxyacyl-CoA dehydrogenase / enoyl-CoA hydratase / 3-hydroxybutyryl-CoA epimerase: fadJ; 3-hydroxyacyl-CoA dehydrogenase / enoyl-CoA hydratase / 3-hydroxybutyryl-CoA epimerase / enoyl-CoA isomerase: fadB.
  (S)-2-Methylbutanoyl-CoA <=> 2-Methylbut-2-enoyl-CoA. (S)-2-Methylbutanoyl-CoA + Acceptor <=> 2-Methylbut-2-enoyl-CoA + Reduced acceptor (R03172, EC 1.3.8.1). Catalysed by butyryl-CoA dehydrogenase: E2H98_18815.
  Links (S)-2-Methylbutanoyl-CoA and CoA. (S)-2-Methylbutanoyl-CoA + Enzyme N6-(dihydrolipoyl)lysine <=> CoA + [Dihydrolipoyllysine-residue (2-methylpropanoyl)transferase] S-(2-methylbutanoyl)dihydrolipoyllysine (R03174, EC 2.3.1.168). Catalysed by 2-oxoisovalerate dehydrogenase E2 component (dihydrolipoyl transacylase): E2H98_00980.
  5-Phosphoribosylamine <=> 5'-Phosphoribosylglycinamide. ATP + 5-Phosphoribosylamine + Glycine <=> ADP + Orthophosphate + 5'-Phosphoribosylglycinamide (R04144, EC 6.3.4.13). Catalysed by phosphoribosylamine---glycine ligase: purD (E2H98_07235).
  5'-Phosphoribosylglycinamide <=> 5'-Phosphoribosyl-N-formylglycinamide. 10-Formyltetrahydrofolate + 5'-Phosphoribosylglycinamide <=> Tetrahydrofolate + 5'-Phosphoribosyl-N-formylglycinamide (R04325, EC 2.1.2.2). Catalysed by phosphoribosylglycinamide formyltransferase 1: purN (E2H98_18180).
  5'-Phosphoribosyl-N-formylglycinamide <=> 2-(Formamido)-N1-(5'-phosphoribosyl)acetamidine. ATP + 5'-Phosphoribosyl-N-formylglycinamide + L-Glutamine + H2O <=> ADP + Orthophosphate + 2-(Formamido)-N1-(5'-phosphoribosyl)acetamidine + L-Glutamate (R04463, EC 6.3.5.3). Catalysed by phosphoribosylformylglycinamidine synthase: purL (E2H98_16175).
  2-(Formamido)-N1-(5'-phosphoribosyl)acetamidine <=> Aminoimidazole ribotide. ATP + 2-(Formamido)-N1-(5'-phosphoribosyl)acetamidine <=> ADP + Orthophosphate + Aminoimidazole ribotide (R04208, EC 6.3.3.1). Catalysed by phosphoribosylformylglycinamidine cyclo-ligase: purM (E2H98_18185).
  Aminoimidazole ribotide <=> 5-Carboxyamino-1-(5-phospho-D-ribosyl)imidazole. ATP + Aminoimidazole ribotide + HCO3- <=> ADP + Orthophosphate + 5-Carboxyamino-1-(5-phospho-D-ribosyl)imidazole (R07404, EC 6.3.4.18). Catalysed by 5-(carboxyamino)imidazole ribonucleotide synthase: E2H98_15075.
  5-Carboxyamino-1-(5-phospho-D-ribosyl)imidazole <=> 1-(5-Phospho-D-ribosyl)-5-amino-4-imidazolecarboxylate (R07405, EC 5.4.99.18). Catalysed by 5-(carboxyamino)imidazole ribonucleotide mutase: purE (E2H98_15080).
  1-(5-Phospho-D-ribosyl)-5-amino-4-imidazolecarboxylate <=> 1-(5'-Phosphoribosyl)-5-amino-4-(N-succinocarboxamide)-imidazole. ATP + 1-(5-Phospho-D-ribosyl)-5-amino-4-imidazolecarboxylate + L-Aspartate <=> ADP + Orthophosphate + 1-(5'-Phosphoribosyl)-5-amino-4-(N-succinocarboxamide)-imidazole (R04591, EC 6.3.2.6). Catalysed by phosphoribosylaminoimidazole-succinocarboxamide synthase: purC (E2H98_18165).
  1-(5'-Phosphoribosyl)-5-amino-4-(N-succinocarboxamide)-imidazole <=> 1-(5'-Phosphoribosyl)-5-amino-4-imidazolecarboxamide. 1-(5'-Phosphoribosyl)-5-amino-4-(N-succinocarboxamide)-imidazole <=> Fumarate + 1-(5'-Phosphoribosyl)-5-amino-4-imidazolecarboxamide (R04559, EC 4.3.2.2). Catalysed by adenylosuccinate lyase: purB (E2H98_00620).
  1-(5'-Phosphoribosyl)-5-amino-4-imidazolecarboxamide <=> 1-(5'-Phosphoribosyl)-5-formamido-4-imidazolecarboxamide. 10-Formyltetrahydrofolate + 1-(5'-Phosphoribosyl)-5-amino-4-imidazolecarboxamide <=> Tetrahydrofolate + 1-(5'-Phosphoribosyl)-5-formamido-4-imidazolecarboxamide (R04560, EC 2.1.2.3). Catalysed by phosphoribosylaminoimidazolecarboxamide formyltransferase / IMP cyclohydrolase: purH.
  5'-Phosphoribosylglycinamide <=> 5'-Phosphoribosyl-N-formylglycinamide. Formate + ATP + 5'-Phosphoribosylglycinamide <=> ADP + Orthophosphate + 5'-Phosphoribosyl-N-formylglycinamide (R06974, EC 6.3.1.21). Catalysed by phosphoribosylglycinamide formyltransferase 2: purT (E2H98_02870).
  (2S,3S)-3-Hydroxy-2-methylbutanoyl-CoA <=> 2-Methylacetoacetyl-CoA. (2S,3S)-3-Hydroxy-2-methylbutanoyl-CoA + NAD+ <=> 2-Methylacetoacetyl-CoA + NADH + H+ (R04203, EC 1.1.1.35). Catalysed by 3-hydroxyacyl-CoA dehydrogenase / enoyl-CoA hydratase / 3-hydroxybutyryl-CoA epimerase: fadJ; 3-hydroxyacyl-CoA dehydrogenase / enoyl-CoA hydratase / 3-hydroxybutyryl-CoA epimerase / enoyl-CoA isomerase: fadB.
  (2S,3S)-3-Hydroxy-2-methylbutanoyl-CoA <=> 2-Methylbut-2-enoyl-CoA. (2S,3S)-3-Hydroxy-2-methylbutanoyl-CoA <=> 2-Methylbut-2-enoyl-CoA + H2O (R04204, EC 4.2.1.17). Catalysed by 3-hydroxyacyl-CoA dehydrogenase / enoyl-CoA hydratase / 3-hydroxybutyryl-CoA epimerase: fadJ; 3-hydroxyacyl-CoA dehydrogenase / enoyl-CoA hydratase / 3-hydroxybutyryl-CoA epimerase / enoyl-CoA isomerase: fadB.
  2-Octaprenyl-6-methoxy-1,4-benzoquinone <=> 2-Octaprenyl-3-methyl-6-methoxy-1,4-benzoquinone. 2-Octaprenyl-6-methoxy-1,4-benzoquinone + S-Adenosyl-L-methionine <=> 2-Octaprenyl-3-methyl-6-methoxy-1,4-benzoquinone + S-Adenosyl-L-homocysteine (R04990). Catalysed by demethylmenaquinone methyltransferase / 2-methoxy-6-polyprenyl-1,4-benzoquinol methylase: ubiE.
  2-Octaprenyl-3-methyl-5-hydroxy-6-methoxy-1,4-benzoquinone <=> Ubiquinone-8. 2-Octaprenyl-3-methyl-5-hydroxy-6-methoxy-1,4-benzoquinone + S-Adenosyl-L-methionine <=> Ubiquinone-8 + S-Adenosyl-L-homocysteine (R05614, EC 2.1.1.64). Catalysed by 2-polyprenyl-6-hydroxyphenyl methylase / 3-demethylubiquinone-9 3-methyltransferase: ubiG.
  Sucrose <=> D-Fructose. Sucrose + H2O <=> D-Fructose + D-Glucose (R00801, EC 3.2.1.20). Catalysed by alpha-glucosidase: E2H98_01770, E2H98_01790.
  (S)-3-Methyl-2-oxopentanoic acid + Enzyme N6-(lipoyl)lysine <=> [Dihydrolipoyllysine-residue (2-methylpropanoyl)transferase] S-(2-methylbutanoyl)dihydrolipoyllysine + CO2 (R04225, EC 1.2.4.4). Catalysed by 2-oxoisovalerate dehydrogenase E1 component subunit alpha: pdhA (E2H98_00970); 2-oxoisovalerate dehydrogenase E1 component subunit beta: E2H98_00975; 2-oxoisovalerate dehydrogenase E1 component: E2H98_02040.
  Prephytoene diphosphate <=> all-trans-Phytoene + Diphosphate (R07270, EC 2.5.1.32). Catalysed by 15-cis-phytoene synthase: E2H98_17170.
  Enzyme N6-(dihydrolipoyl)lysine + NAD+ <=> Enzyme N6-(lipoyl)lysine + NADH + H+ (R07618, EC 1.8.1.4). Catalysed by dihydrolipoyl dehydrogenase: lpdA.

Other genes on the map
  glpE (E2H98_11395): thiosulfate sulfurtransferase GlpE [K02439; EC 2.8.1.1]
  plsX (E2H98_18025): phosphate acyltransferase PlsX [K03621; EC 2.3.1.274]
  E2H98_15175: SCP2 domain-containing protein [K24843]

Name of this pathway: Biosynthesis of secondary metabolites - Permianibacter aggregans
KEGG pathway pagr01110

Modules complete in this genome
  Valine/isoleucine biosynthesis, pyruvate => valine / 2-oxobutanoate => isoleucine (M00019)
  Cysteine biosynthesis, serine => cysteine (M00021)
  Shikimate pathway, phosphoenolpyruvate + erythrose-4P => chorismate (M00022)
  Tryptophan biosynthesis, chorismate => tryptophan (M00023)
  Ubiquinone biosynthesis, prokaryotes, chorismate (+ polyprenyl-PP) => ubiquinol (M00117)
  Threonine biosynthesis, aspartate => homoserine => threonine (M00018)
  Heme biosynthesis, plants and bacteria, glutamate => heme (M00121)
  Leucine biosynthesis, 2-oxoisovalerate => 2-oxoisocaproate (M00432)
  Siroheme biosynthesis, glutamyl-tRNA => siroheme (M00846)
  dTDP-L-Rha biosynthesis, Glc-1P => dTDP-L-Rha (M00793)
  Aerobactin biosynthesis, lysine => aerobactin (M00918)
  Ubiquinone biosynthesis, O2-independent, prokaryotes, chorismate (+ polyprenyl-PP) => ubiquinol (M00989)

Related pathways
  Glycolysis / Gluconeogenesis; Citrate cycle (TCA cycle); Pentose phosphate pathway; Ascorbate and aldarate metabolism; Ubiquinone and other terpenoid-quinone biosynthesis; Arginine biosynthesis; Purine metabolism; Alanine, aspartate and glutamate metabolism; Glycine, serine and threonine metabolism; Monobactam biosynthesis; Cysteine and methionine metabolism; Valine, leucine and isoleucine degradation; Valine, leucine and isoleucine biosynthesis; Lysine biosynthesis; Carbapenem biosynthesis; Histidine metabolism; Tryptophan metabolism; Phenylalanine, tyrosine and tryptophan biosynthesis; Novobiocin biosynthesis; Cyanoamino acid metabolism; Starch and sucrose metabolism; Streptomycin biosynthesis; Polyketide sugar unit biosynthesis; Acarbose and validamycin biosynthesis; Glycerophospholipid metabolism; alpha-Linolenic acid metabolism; Glyoxylate and dicarboxylate metabolism; Butanoate metabolism; Riboflavin metabolism; Pantothenate and CoA biosynthesis; Porphyrin metabolism; Terpenoid backbone biosynthesis; Carotenoid biosynthesis; Biosynthesis of various other secondary metabolites; Biosynthesis of various plant secondary metabolites
